# ABC transporters - Ralstonia pickettii 12D
KEGG pathway rpf02010
Organism: Ralstonia pickettii 12D (Prokaryotes > Bacteria > Betaproteobacteria > Ralstonia)
Genes are placed on KEGG's reference pathway by orthology. The organism may not use every step.
Class: Environmental Information Processing > Membrane transport

The ATP-binding cassette (ABC) transporters form one of the largest known protein families, and are widespread in bacteria, archaea, and eukaryotes. They couple ATP hydrolysis to active transport of a wide variety of substrates such as ions, sugars, lipids, sterols, peptides, proteins, and drugs. The structure of a prokaryotic ABC transporter usually consists of three components; typically two integral membrane proteins each having six transmembrane segments, two peripheral proteins that bind and hydrolyze ATP, and a periplasmic (or lipoprotein) substrate-binding protein. Many of the genes for the three components form operons as in fact observed in many bacterial and archaeal genomes. On the other hand, in a typical eukaryotic ABC transporter, the membrane spanning protein and the ATP-binding protein are fused, forming a multi-domain protein with the membrane-spanning domain (MSD) and the nucleotide-binding domain (NBD).

Interactions and regulation (reference wiring, genes placed by orthology)
* Sulfate/Thiosulfate is linked to the complex of Rpic12D_1286 [cysA] + Rpic12D_1285 [cysW] + Rpic12D_1284 [cysU] (relation type not given).
* Orthophosphate is linked to the complex of Rpic12D_1715 [pstB] + Rpic12D_1716 [pstA] + Rpic12D_1717 [pstC] + Rpic12D_1718 [pstS]/Rpic12D_3180 [pstS] (relation type not given).
* Tungstate is linked to the complex of Rpic12D_2461 [tupC] + Rpic12D_2460 [tupB] + Rpic12D_1920 [tupA] (relation type not given).
* Nitrate/Nitrite/Cyanate is linked to the complex of Rpic12D_0256 [nrtC] + Rpic12D_0257 [nrtB] + Rpic12D_0258 [nrtA] (relation type not given).
* Taurine is linked to the complex of Rpic12D_2478 [tauB] + Rpic12D_2477 [tauC] + Rpic12D_2479 [tauA] (relation type not given).
* Alkanesulfonate is linked to the complex of Rpic12D_1135 [ssuB] group (Rpic12D_1135 [ssuB], Rpic12D_1280 [ssuB], Rpic12D_4124 [ssuB], Rpic12D_4148 [ssuB], Rpic12D_4591 [ssuB]) + Rpic12D_1136 [ssuC] group (Rpic12D_1136 [ssuC], Rpic12D_1279 [ssuC], Rpic12D_4123 [ssuC], Rpic12D_4149 [ssuC], Rpic12D_4592 [ssuC]) + Rpic12D_1134 [ssuA] group (Rpic12D_1134 [ssuA], Rpic12D_1276 [ssuA], Rpic12D_1277 [ssuA], Rpic12D_3280 [ssuA], Rpic12D_4122 [ssuA], Rpic12D_4150 [ssuA], Rpic12D_4201 [ssuA], Rpic12D_4589 [ssuA], Rpic12D_4593 [ssuA]) (relation type not given).
* L-Glutamate/L-Aspartate is linked to the complex of Rpic12D_0375 [gltL]/Rpic12D_5113 [gltL] + Rpic12D_0373 [gltJ]/Rpic12D_5111 [gltJ] + Rpic12D_0374 [gltK]/Rpic12D_5112 [gltK] + Rpic12D_0372 [gltI] group (Rpic12D_0372 [gltI], Rpic12D_2073 [gltI], Rpic12D_3343 [gltI], Rpic12D_5110 [gltI]) (relation type not given).
* Lipo-oligosaccharide is linked to the complex of Rpic12D_1804 [nodI] + Rpic12D_1805 [nodJ] (relation type not given).
* Fe3+ is linked to the complex of Rpic12D_2869 [afuC]/Rpic12D_4610 [afuC] + Rpic12D_2868 [afuB]/Rpic12D_4609 [afuB] + Rpic12D_2864 [afuA]/Rpic12D_2867 [afuA]/Rpic12D_4607 [afuA] (relation type not given).
* Molybdate is linked to the complex of Rpic12D_4331 [modC] + Rpic12D_4332 [modB] + Rpic12D_0531 [modA]/Rpic12D_3965 [modA] (relation type not given).
* Lipoprotein is linked to the complex of Rpic12D_1057 [lolD] + Rpic12D_1056 [lolC_E_F] (relation type not given).
* Lipopolysaccharide is linked to the complex of Rpic12D_0291 [lptB] + Rpic12D_2221 [lptG] + Rpic12D_2220 [lptF] (relation type not given).
* Heme is linked to the complex of Rpic12D_2441 [ccmA] + Rpic12D_2442 [ccmB] + Rpic12D_2443 [ccmC] (relation type not given).
* Betaine/Choline/L-Proline is linked to Rpic12D_2379 [opuC] (relation type not given).
* L-Valine/L-Leucine/L-Isoleucine is linked to the complex of Rpic12D_1491 [livF] group (Rpic12D_1491 [livF], Rpic12D_2057 [livF], Rpic12D_2315 [livF], Rpic12D_3212 [livF], Rpic12D_3827 [livF], Rpic12D_3910 [livF], Rpic12D_4656 [livF]) + Rpic12D_4657 [livG] group (Rpic12D_4657 [livG], Rpic12D_1492 [livG], Rpic12D_2058 [livG], Rpic12D_2316 [livG], Rpic12D_3213 [livG], Rpic12D_3828 [livG], Rpic12D_3909 [livG]) + Rpic12D_1493 [livM] group (Rpic12D_1493 [livM], Rpic12D_2059 [livM], Rpic12D_2317 [livM], Rpic12D_3209 [livM], Rpic12D_3829 [livM], Rpic12D_3908 [livM], Rpic12D_4657 [livG]) + Rpic12D_1494 [livH] group (Rpic12D_1494 [livH], Rpic12D_2060 [livH], Rpic12D_2318 [livH], Rpic12D_3210 [livH], Rpic12D_3830 [livH], Rpic12D_3907 [livH], Rpic12D_4658 [livH]) + Rpic12D_0165 [livK] group (Rpic12D_0165 [livK], Rpic12D_0502 [livK], Rpic12D_1495 [livK], Rpic12D_1898 [livK], Rpic12D_2056 [livK], Rpic12D_2232 [livK], Rpic12D_2319 [livK], Rpic12D_3170 [livK], Rpic12D_3199 [livK], Rpic12D_3211 [livK], Rpic12D_3622 [livK], Rpic12D_3831 [livK], Rpic12D_3906 [livK]) (relation type not given).
* D-Methionine is linked to the complex of Rpic12D_0861 [metN] + Rpic12D_0862 [metI] + Rpic12D_0863 [metQ]/Rpic12D_3271 [metQ] (relation type not given).
* Urea is linked to the complex of Rpic12D_1866 [urtE] + Rpic12D_1867 [urtD] + Rpic12D_1868 [urtC] + Rpic12D_1869 [urtB] + Rpic12D_1870 [urtA] (relation type not given).
* Glutathione is linked to the complex of Rpic12D_1318 [gsiA] + Rpic12D_1321 [gsiD] + Rpic12D_1320 [gsiC] + Rpic12D_1319 [gsiB] (relation type not given).
* Phospholipid is linked to the complex of Rpic12D_0176 [mlaF]/Rpic12D_2893 [mlaF] + Rpic12D_0175 [mlaE]/Rpic12D_2892 [mlaE] + Rpic12D_2889 [mlaC] + Rpic12D_0177 [mlaD]/Rpic12D_2891 [mlaD] + Rpic12D_2888 [mlaB] (relation type not given).
* Adenosine/Inosine/Uridine is linked to the complex of Rpic12D_1979 [bmpA] + Rpic12D_1978 [nupC] + Rpic12D_1976 [nupA] + Rpic12D_1977 [nupB] (relation type not given).
* L-Arabinose is linked to the complex of Rpic12D_2586 [araG]/Rpic12D_2599 [araG] + Rpic12D_2585 [araH]/Rpic12D_2600 [araH] + Rpic12D_2587 [araF]/Rpic12D_2598 [araF] (relation type not given).
* D-Xylose is linked to the complex of Rpic12D_3837 [xylG]/Rpic12D_4187 [xylG] + Rpic12D_3838 [xylH]/Rpic12D_4188 [xylH] + Rpic12D_3836 [xylF]/Rpic12D_4186 [xylF] (relation type not given).
* AI-2/D-Ribose/D-Xylose is linked to the complex of Rpic12D_0946 [rbsA] + Rpic12D_0945 [rbsC] + Rpic12D_0947 [rbsB] (relation type not given).
* D-Galactofuranose is linked to the complex of Rpic12D_4207 [ytfQ] + Rpic12D_4208 [ytfR] + Rpic12D_4209 [ytfT]/Rpic12D_4210 [ytfT] (relation type not given).
* sn-Glycerol 3-phosphate is linked to the complex of Rpic12D_1188 [ugpC] + Rpic12D_1187 [ugpE] + Rpic12D_1186 [ugpA] + Rpic12D_1185 [ugpB] (relation type not given).
* Glycerol is linked to the complex of Rpic12D_2981 [glpS] + Rpic12D_2984 [glpQ] + Rpic12D_2983 [glpP] + Rpic12D_2986 [glpV] + Rpic12D_2982 [glpT] (relation type not given).

Genes
* Rpic12D_1274: sulfate ABC transporter, periplasmic sulfate-binding protein [K23163]
* Rpic12D_1284: sulfate ABC transporter, inner membrane subunit CysT [K02046]
* Rpic12D_1285: sulfate ABC transporter, inner membrane subunit CysW [K02047]
* Rpic12D_1286: sulfate ABC transporter, ATPase subunit [K02045; EC 7.3.2.3]
* Rpic12D_1920: extracellular solute-binding protein family 1 [K05772]
* Rpic12D_2460: binding-protein-dependent transport systems inner membrane component [K05773]
* Rpic12D_2461: ABC transporter related [K06857; EC 7.3.2.6]
* Rpic12D_0258: putative nitrate transporter protein [K15576]
* Rpic12D_0257: nitrate ABC transporter, inner membrane subunit [K15577]
* Rpic12D_0256: nitrate ABC transporter, ATPase subunits C and D [K15578; EC 7.3.2.4]
* Rpic12D_2479: taurine ABC transporter, periplasmic binding protein [K15551]
* Rpic12D_2477: binding-protein-dependent transport systems inner membrane component [K15552]
* Rpic12D_2478: ABC transporter related [K10831; EC 7.6.2.7]
* Rpic12D_1134: NMT1/THI5 like domain protein [K15553]
* Rpic12D_1276: aliphatic sulfonates family ABC transporter, periplsmic ligand-binding protein [K15553]
* Rpic12D_1277: aliphatic sulfonates family ABC transporter, periplsmic ligand-binding protein [K15553]
* Rpic12D_3280: putative signal peptide protein [K15553]
* Rpic12D_4122: putative periplasmic substrate-binding transmembrane protein [K15553]
* Rpic12D_4150: NMT1/THI5 like domain protein [K15553]
* Rpic12D_4201: aliphatic sulfonates family ABC transporter, periplsmic ligand-binding protein [K15553]
* Rpic12D_4589: aliphatic sulfonates family ABC transporter, periplsmic ligand-binding protein [K15553]
* Rpic12D_4593: NMT1/THI5 like domain protein [K15553]
* Rpic12D_1136: binding-protein-dependent transport systems inner membrane component [K15554]
* Rpic12D_1279: binding-protein-dependent transport systems inner membrane component [K15554]
* Rpic12D_4123: binding-protein-dependent transport systems inner membrane component [K15554]
* Rpic12D_4149: binding-protein-dependent transport systems inner membrane component [K15554]
* Rpic12D_4592: binding-protein-dependent transport systems inner membrane component [K15554]
* Rpic12D_1135: ABC transporter related [K15555; EC 7.6.2.14]
* Rpic12D_1280: ABC transporter related [K15555; EC 7.6.2.14]
* Rpic12D_4124: ABC transporter related [K15555; EC 7.6.2.14]
* Rpic12D_4148: ABC transporter related [K15555; EC 7.6.2.14]
* Rpic12D_4591: ABC transporter related [K15555; EC 7.6.2.14]
* Rpic12D_0531: extracellular solute-binding protein [K02020]
* Rpic12D_3965: molybdenum ABC transporter, periplasmic molybdate-binding protein [K02020]
* Rpic12D_4332: molybdate ABC transporter, inner membrane subunit [K02018]
* Rpic12D_4331: ABC transporter related [K02017; EC 7.3.2.5]
* Rpic12D_2864: extracellular solute-binding protein family 1 [K02012]
* Rpic12D_2867: extracellular solute-binding protein family 1 [K02012]
* Rpic12D_4607: 2-aminoethylphosphonate ABC transport system, 1-aminoethylphosphonate-binding protein component [K02012]
* Rpic12D_2868: binding-protein-dependent transport systems inner membrane component [K02011]
* Rpic12D_4609: 2-aminoethylphosphonate ABC transport system, permease protein [K02011]
* Rpic12D_2869: ABC transporter related [K02010; EC 7.2.2.7]
* Rpic12D_4610: 2-aminoethylphosphonate ABC transport system, ATP-binding protein component [K02010; EC 7.2.2.7]
* Rpic12D_2379: Substrate-binding region of ABC-type glycine betaine transport system [K05845]
* Rpic12D_2889: toluene tolerance family protein [K07323]
* Rpic12D_0177: Mammalian cell entry related domain protein [K02067]
* Rpic12D_2891: Mammalian cell entry related domain protein [K02067]
* Rpic12D_0175: protein of unknown function DUF140 [K02066]
* Rpic12D_2892: protein of unknown function DUF140 [K02066]
* Rpic12D_2888: putative signal peptide protein [K07122]
* Rpic12D_0176: ABC transporter related [K02065]
* Rpic12D_2893: ABC transporter related [K02065]
* Rpic12D_1979: basic membrane lipoprotein [K07335]
* Rpic12D_1977: inner-membrane translocator [K23535]
* Rpic12D_1978: inner-membrane translocator [K23536]
* Rpic12D_1976: ABC transporter related [K23537]
* Rpic12D_0947: periplasmic binding protein/LacI transcriptional regulator [K10439]
* Rpic12D_0945: Monosaccharide-transporting ATPase [K10440]
* Rpic12D_0946: ABC transporter related [K10441; EC 7.5.2.7]
* Rpic12D_2587: Monosaccharide-transporting ATPase [K10537]
* Rpic12D_2598: Monosaccharide-transporting ATPase [K10537]
* Rpic12D_2585: Monosaccharide-transporting ATPase [K10538]
* Rpic12D_2600: Monosaccharide-transporting ATPase [K10538]
* Rpic12D_2586: ABC transporter related [K10539; EC 7.5.2.12]
* Rpic12D_2599: ABC transporter related [K10539; EC 7.5.2.12]
* Rpic12D_4207: periplasmic binding protein/LacI transcriptional regulator [K23508]
* Rpic12D_4209: Monosaccharide-transporting ATPase [K23509]
* Rpic12D_4210: Monosaccharide-transporting ATPase [K23509]
* Rpic12D_4208: ABC transporter related [K10820; EC 7.5.2.9]
* Rpic12D_3836: D-xylose ABC transporter, periplasmic substrate-binding protein [K10543]
* Rpic12D_4186: D-xylose ABC transporter, periplasmic substrate-binding protein [K10543]
* Rpic12D_3838: Monosaccharide-transporting ATPase [K10544]
* Rpic12D_4188: Monosaccharide-transporting ATPase [K10544]
* Rpic12D_3837: D-xylose ABC transporter, ATPase subunit [K10545; EC 7.5.2.10]
* Rpic12D_4187: D-xylose ABC transporter, ATPase subunit [K10545; EC 7.5.2.10]
* Rpic12D_2986: putative signal peptide protein [K17321]
* Rpic12D_2983: binding-protein-dependent transport systems inner membrane component [K17322]
* Rpic12D_2984: binding-protein-dependent transport systems inner membrane component [K17323]
* Rpic12D_2981: ABC transporter related [K17324]
* Rpic12D_2982: ABC transporter related [K17325]
* Rpic12D_1185: extracellular solute-binding protein family 1 [K05813]
* Rpic12D_1186: binding-protein-dependent transport systems inner membrane component [K05814]
* Rpic12D_1187: binding-protein-dependent transport systems inner membrane component [K05815]
* Rpic12D_1188: ABC transporter related [K05816; EC 7.6.2.10]
* Rpic12D_1718: phosphate ABC transporter, periplasmic phosphate-binding protein [K02040]
* Rpic12D_3180: phosphate ABC transporter, periplasmic phosphate-binding protein [K02040]
* Rpic12D_1717: phosphate ABC transporter, inner membrane subunit PstC [K02037]
* Rpic12D_1716: phosphate ABC transporter, inner membrane subunit PstA [K02038]
* Rpic12D_1715: phosphate ABC transporter, ATPase subunit [K02036; EC 7.3.2.1]
* Rpic12D_0372: extracellular solute-binding protein family 3 [K10001]
* Rpic12D_2073: extracellular solute-binding protein family 3 [K10001]
* Rpic12D_3343: extracellular solute-binding protein family 3 [K10001]
* Rpic12D_5110: extracellular solute-binding protein family 3 [K10001]
* Rpic12D_0374: polar amino acid ABC transporter, inner membrane subunit [K10002]
* Rpic12D_5112: polar amino acid ABC transporter, inner membrane subunit [K10002]
* Rpic12D_0373: polar amino acid ABC transporter, inner membrane subunit [K10003]
* Rpic12D_5111: polar amino acid ABC transporter, inner membrane subunit [K10003]
* Rpic12D_0375: ABC transporter related [K10004; EC 7.4.2.1]
* Rpic12D_5113: ABC transporter related [K10004; EC 7.4.2.1]
* Rpic12D_0165: Extracellular ligand-binding receptor [K01999]
* Rpic12D_0502: Extracellular ligand-binding receptor [K01999]
* Rpic12D_1495: Extracellular ligand-binding receptor [K01999]
* Rpic12D_1898: transporter signal peptide protein [K01999]
* Rpic12D_2056: Extracellular ligand-binding receptor [K01999]
* Rpic12D_2232: amino acid-binding periplasmic (PBP) ABC transporter protein [K01999]
* Rpic12D_2319: Extracellular ligand-binding receptor [K01999]
* Rpic12D_3170: Extracellular ligand-binding receptor [K01999]
* Rpic12D_3199: Extracellular ligand-binding receptor [K01999]
* Rpic12D_3211: Extracellular ligand-binding receptor [K01999]
* Rpic12D_3622: Extracellular ligand-binding receptor [K01999]
* Rpic12D_3831: Extracellular ligand-binding receptor [K01999]
* Rpic12D_3906: Extracellular ligand-binding receptor [K01999]
* Rpic12D_1494: inner-membrane translocator [K01997]
* Rpic12D_2060: inner-membrane translocator [K01997]
* Rpic12D_2318: inner-membrane translocator [K01997]
* Rpic12D_3210: inner-membrane translocator [K01997]
* Rpic12D_3830: inner-membrane translocator [K01997]
* Rpic12D_3907: inner-membrane translocator [K01997]
* Rpic12D_4658: inner-membrane translocator [K01997]
* Rpic12D_1493: inner-membrane translocator [K01998]
* Rpic12D_2059: inner-membrane translocator [K01998]
* Rpic12D_2317: inner-membrane translocator [K01998]
* Rpic12D_3209: inner-membrane translocator [K01998]
* Rpic12D_3829: inner-membrane translocator [K01998]
* Rpic12D_3908: inner-membrane translocator [K01998]
* Rpic12D_4657: ABC transporter related [K01995, K01998]
* Rpic12D_1492: ABC transporter related [K01995]
* Rpic12D_2058: ABC transporter related [K01995]
* Rpic12D_2316: ABC transporter related [K01995]
* Rpic12D_3213: ABC transporter related [K01995]
* Rpic12D_3828: ABC transporter related [K01995]
* Rpic12D_3909: ABC transporter related [K01995]
* Rpic12D_1491: ABC transporter related [K01996]
* Rpic12D_2057: ABC transporter related [K01996]
* Rpic12D_2315: ABC transporter related [K01996]
* Rpic12D_3212: ABC transporter related [K01996]
* Rpic12D_3827: ABC transporter related [K01996]
* Rpic12D_3910: ABC transporter related [K01996]
* Rpic12D_4656: ABC transporter related [K01996]
* Rpic12D_0863: lipoprotein, YaeC family [K02073]
* Rpic12D_3271: lipoprotein, YaeC family [K02073]
* Rpic12D_0862: binding-protein-dependent transport systems inner membrane component [K02072]
* Rpic12D_0861: ABC transporter related [K02071]
* Rpic12D_1870: urea ABC transporter, urea binding protein [K11959]
* Rpic12D_1869: urea ABC transporter, permease protein UrtB [K11960]
* Rpic12D_1868: urea ABC transporter, permease protein UrtC [K11961]
* Rpic12D_1867: urea ABC transporter, ATP-binding protein UrtD [K11962]
* Rpic12D_1866: urea ABC transporter, ATP-binding protein UrtE [K11963]
* Rpic12D_1319: extracellular solute-binding protein family 5 [K13889]
* Rpic12D_1320: binding-protein-dependent transport systems inner membrane component [K13890]
* Rpic12D_1321: binding-protein-dependent transport systems inner membrane component [K13891]
* Rpic12D_1318: oligopeptide/dipeptide ABC transporter, ATPase subunit [K13892]
* Rpic12D_1108: extracellular solute-binding protein family 5 [K13893]
* Rpic12D_1109: binding-protein-dependent transport systems inner membrane component [K13894]
* Rpic12D_1110: binding-protein-dependent transport systems inner membrane component [K13895]
* Rpic12D_1111: ABC transporter related [K13896]
* Rpic12D_1805: ABC-2 type transporter, NodJ family [K09694]
* Rpic12D_1804: nodulation ABC transporter NodI [K09695]
* Rpic12D_1056: lipoprotein releasing system, transmembrane protein, LolC/E family [K09808]
* Rpic12D_1057: lipoprotein releasing system, ATP-binding protein [K09810; EC 7.6.2.-]
* Rpic12D_2444: hypothetical protein [K02196]
* Rpic12D_2443: heme exporter protein CcmC [K02195]
* Rpic12D_2442: heme exporter protein CcmB [K02194]
* Rpic12D_2441: heme exporter protein CcmA [K02193; EC 7.6.2.5]
* Rpic12D_2220: permease YjgP/YjgQ family protein [K07091]
* Rpic12D_2221: permease YjgP/YjgQ family protein [K11720]
* Rpic12D_0291: ABC transporter related [K06861; EC 7.5.2.5]
* Rpic12D_4175: NosY transmembrane protein [K19341]
* Rpic12D_4174: ABC transporter related [K19340]
* Rpic12D_2002: lipid A ABC exporter, fused ATPase and inner membrane subunits MsbA [K11085; EC 7.5.2.6]
* Rpic12D_0369: ABC transporter related [K24821]
* Rpic12D_0907: ABC transporter related [K18893]
* Rpic12D_0346: ABC transporter domain protein [K02471]
